AGORA 1.03 Haemophilus sputorum CCUG 13788: Glyoxylate and dicarboxylate metabolism
Organism: Haemophilus sputorum CCUG 13788
6 reactions and 9 genes.

- Formate + NAD+ -> CO2 + NADH in the cytosol. Formate Dehydrogenase (EC 1.2.1.2), encoded by g.23371.CDS.1999 or (g.23371.CDS.1245 or g.23371.CDS.1826) or g.23371.CDS.1421 or g.23371.CDS.1445.
- glycolaldehyde + H2O + NAD+ <-> glycolate + 2 H+ + NADH in the cytosol. Glycolaldehyde dehydrogenase, encoded by g.23371.CDS.1404.
- glyoxylate + H+ + NADH -> glycolate + NAD+ in the cytosol. Glycolate dehydrogenase (NAD) (EC 1.1.1.26, 1.1.1.29, 1.1.1.79), encoded by unknown gene and g.23371.CDS.663.
- glyoxylate + H+ + NADPH -> glycolate + NADP+ in the cytosol. Glycolate Dehydrogenase (NADP) (EC 1.1.1.79), encoded by unknown gene and g.23371.CDS.663.
- H+ + (S)-lactaldehyde + NADH <-> (S)-propane-1,2-diol + NAD+ in the cytosol. lacaldehyde reductase (S-propane-1,2-diol forming) (EC 1.1.1.77), encoded by g.23371.CDS.563 or g.23371.CDS.563.
- 2-phosphonatoglycolate(3-) + H2O -> glycolate + phosphate in the cytosol. Phosphoglycolate Phosphatase (EC 3.1.3.18), encoded by g.23371.CDS.1836.

Genes: g.23371.CDS.1999, g.23371.CDS.1245, g.23371.CDS.1826, g.23371.CDS.1421, g.23371.CDS.1445, g.23371.CDS.1404, g.23371.CDS.663, g.23371.CDS.563, g.23371.CDS.1836